Transport, Outer Membrane Porin in an organism or community that the file does not name (part 2 of 2)
Subsystem of 135 (SBRG/bigg_models), a genome-scale metabolic model of an organism or community that the file does not name. It holds 271 reactions and 7 genes.

134. Glycerol-3-phosphate transport via diffusion (extracellular to periplasm)
   Glycerol 3-phosphate [extracellular] <=> Glycerol 3-phosphate [periplasm]
   Genes: ECIAI1_0280 or ECIAI1_0970 or ECIAI1_1376 or ECIAI1_2299

135. D-glycerate transport via diffusion (extracellular to periplasm)
   (R)-Glycerate [extracellular] <=> (R)-Glycerate [periplasm]
   Genes: ECIAI1_0280 or ECIAI1_0970 or ECIAI1_1376 or ECIAI1_2299

136. Glycolate transport via diffusion (extracellular to periplasm)
   Glycolate [extracellular] <=> Glycolate [periplasm]
   Genes: ECIAI1_0280 or ECIAI1_0970 or ECIAI1_1376 or ECIAI1_2299

137. Glycerol transport via diffusion (extracellular to periplasm)
   Glycerol [extracellular] <=> Glycerol [periplasm]
   Genes: ECIAI1_0280 or ECIAI1_0970 or ECIAI1_1376 or ECIAI1_2299

138. Glycine transport via diffusion (extracellular to periplasm)
   Glycine [extracellular] <=> Glycine [periplasm]
   Genes: ECIAI1_0280 or ECIAI1_0970 or ECIAI1_1376 or ECIAI1_2299

139. GMP transport via diffusion (extracellular to periplasm)
   GMP [extracellular] <=> GMP [periplasm]
   Genes: ECIAI1_1376 or ECIAI1_2299 or ECIAI1_0280 or ECIAI1_0970

140. Guanosine transport via diffusion (extracellular to periplasm)
   Guanosine [extracellular] <=> Guanosine [periplasm]
   Genes: ECIAI1_0280 or ECIAI1_0970 or ECIAI1_1376 or ECIAI1_2299

141. Glutathione (ox) transport via diffusion (extracellular to periplasm)
   Oxidized glutathione [extracellular] <=> Oxidized glutathione [periplasm]
   Genes: ECIAI1_0280 or ECIAI1_0970 or ECIAI1_1376 or ECIAI1_2299

142. Glutathione transport via diffusion (extracellular to periplasm)
   Reduced glutathione [extracellular] <=> Reduced glutathione [periplasm]
   Genes: ECIAI1_0280 or ECIAI1_0970 or ECIAI1_1376 or ECIAI1_2299

143. GTP transport via diffusion (extracellular to periplasm)
   GTP [extracellular] <=> GTP [periplasm]
   Genes: ECIAI1_0280 or ECIAI1_0970 or ECIAI1_1376 or ECIAI1_2299

144. Hydrogen peroxide transport via diffusion (external)
   Hydrogen peroxide [extracellular] <=> Hydrogen peroxide [periplasm]
   Genes: ECIAI1_0280 or ECIAI1_0970 or ECIAI1_1376 or ECIAI1_2299

145. H2O transport via diffusion (extracellular to periplasm)
   H2O [extracellular] <=> H2O [periplasm]
   Genes: ECIAI1_0998 or ECIAI1_4075 or ECIAI1_2299 or ECIAI1_0280 or ECIAI1_1344 or ECIAI1_1376 or ECIAI1_0970 (can also be spontaneous)

146. H2s transport via diffusion (extracellular to periplasm)
   Hydrogen sulfide [extracellular] <=> Hydrogen sulfide [periplasm]
   Genes: ECIAI1_0280 or ECIAI1_0970 or ECIAI1_1376 or ECIAI1_2299

147. Hydrogen transport via diffusion (extracellular to periplasm)
   H2 [extracellular] <=> H2 [periplasm]
   Genes: ECIAI1_0280 or ECIAI1_0970 or ECIAI1_1376 or ECIAI1_2299

148. 3-hydroxycinnamic acid transport via diffusion (extracellular to periplasm)
   3-hydroxycinnamic acid [extracellular] <=> 3-hydroxycinnamic acid [periplasm]
   Genes: ECIAI1_0280 or ECIAI1_0970 or ECIAI1_1376 or ECIAI1_2299

149. Mercury (Hg+2) transport via diffusion (extracellular to periplasm)
   Hg2+ [extracellular] <=> Hg2+ [periplasm]
   Genes: ECIAI1_0280 or ECIAI1_0970 or ECIAI1_1376 or ECIAI1_2299

150. L-histidine transport via diffusion (extracellular to periplasm)
   L-Histidine [extracellular] <=> L-Histidine [periplasm]
   Genes: ECIAI1_0280 or ECIAI1_0970 or ECIAI1_1376 or ECIAI1_2299

151. L-homoserine transport via diffusion (extracellular to periplasm)
   L-Homoserine [extracellular] <=> L-Homoserine [periplasm]
   Genes: ECIAI1_0280 or ECIAI1_0970 or ECIAI1_1376 or ECIAI1_2299

152. 3-(3-hydroxyphenyl)propionate transport via diffusion (extracellular to periplasm)
   3-(3-hydroxy-phenyl)propionate [extracellular] <=> 3-(3-hydroxy-phenyl)propionate [periplasm]
   Genes: ECIAI1_0970 or ECIAI1_1376 or ECIAI1_2299 or ECIAI1_0280

153. Hexanoate transport via diffusion (extracellular to periplasm)
   Hexanoate (n-C6:0) [extracellular] <=> Hexanoate (n-C6:0) [periplasm]
   Genes: ECIAI1_2299 or ECIAI1_0280 or ECIAI1_0970 or ECIAI1_1376

154. Hypoxanthine transport via diffusion (extracellular to periplasm)
   Hypoxanthine [extracellular] <=> Hypoxanthine [periplasm]
   Genes: ECIAI1_0280 or ECIAI1_0970 or ECIAI1_1376 or ECIAI1_2299

155. Proton transport via diffusion (extracellular to periplasm)
   H+ [extracellular] <=> H+ [periplasm]
   Genes: ECIAI1_0970 or ECIAI1_1376 or ECIAI1_2299 or ECIAI1_0280

156. L-idonate transport via diffusion (extracellular to periplasm)
   L-Idonate [extracellular] <=> L-Idonate [periplasm]
   Genes: ECIAI1_0280 or ECIAI1_0970 or ECIAI1_1376 or ECIAI1_2299

157. L-isoleucine transport via diffusion (extracellular to periplasm)
   L-Isoleucine [extracellular] <=> L-Isoleucine [periplasm]
   Genes: ECIAI1_0280 or ECIAI1_0970 or ECIAI1_1376 or ECIAI1_2299

158. IMP transport via diffusion (extracellular to periplasm)
   IMP [extracellular] <=> IMP [periplasm]
   Genes: ECIAI1_0280 or ECIAI1_0970 or ECIAI1_1376 or ECIAI1_2299

159. Indole transport via diffusion (extracellular to periplasm)
   Indole [extracellular] <=> Indole [periplasm]
   Genes: ECIAI1_0280 or ECIAI1_0970 or ECIAI1_1376 or ECIAI1_2299

160. Inositol transport via diffusion (extracellular to periplasm)
   myo-Inositol [extracellular] <=> myo-Inositol [periplasm]
   Genes: ECIAI1_0280 or ECIAI1_0970 or ECIAI1_1376 or ECIAI1_2299

161. Isethionate transport via diffusion (extracellular to periplasm)
   Isethionic acid [extracellular] <=> Isethionic acid [periplasm]
   Genes: ECIAI1_0280 or ECIAI1_0970 or ECIAI1_1376 or ECIAI1_2299

162. Potassium transport via diffusion (extracellular to periplasm)
   potassium [extracellular] <=> potassium [periplasm]
   Genes: ECIAI1_0280 or ECIAI1_0970 or ECIAI1_1376 or ECIAI1_2299

163. L-LACtex
   L-Lactate [extracellular] <=> L-Lactate [periplasm]
   Genes: ECIAI1_0970 or ECIAI1_1376 or ECIAI1_2299 or ECIAI1_0280

164. L-alanyl-D-glutamate transport via diffusion (extracellular to periplasm)
   L-alanine-D-glutamate [extracellular] <=> L-alanine-D-glutamate [periplasm]
   Genes: ECIAI1_2299 or ECIAI1_1376 or ECIAI1_0280 or ECIAI1_0970

165. L-alanyl-L-glutamate transport via diffusion (extracellular to periplasm)
   L-alanine-L-glutamate [extracellular] <=> L-alanine-L-glutamate [periplasm]
   Genes: ECIAI1_2299 or ECIAI1_1376 or ECIAI1_0280 or ECIAI1_0970

166. Lactose transport via diffusion (extracellular to periplasm)
   Lactose [extracellular] <=> Lactose [periplasm]
   Genes: ECIAI1_0280 or ECIAI1_0970 or ECIAI1_1376 or ECIAI1_2299

167. L-leucine transport via diffusion (extracellular to periplasm)
   L-Leucine [extracellular] <=> L-Leucine [periplasm]
   Genes: ECIAI1_0280 or ECIAI1_0970 or ECIAI1_1376 or ECIAI1_2299

168. Lipoate transport via diffusion (extracellular to periplasm)
   Lipoate [extracellular] <=> Lipoate [periplasm]
   Genes: ECIAI1_1376 or ECIAI1_2299 or ECIAI1_0970 or ECIAI1_0280

169. L-lysine transport via diffusion (extracellular to periplasm)
   L-Lysine [extracellular] <=> L-Lysine [periplasm]
   Genes: ECIAI1_0280 or ECIAI1_0970 or ECIAI1_1376 or ECIAI1_2299

170. L-Lyxose transport via diffusion (extracellular to periplasm)
   L-Lyxose [extracellular] <=> L-Lyxose [periplasm]
   Genes: ECIAI1_0280 or ECIAI1_0970 or ECIAI1_1376 or ECIAI1_2299

171. D-Malate transport via diffusion (extracellular to periplasm)
   D-Malate [extracellular] <=> D-Malate [periplasm]
   Genes: ECIAI1_2299 or ECIAI1_1376 or ECIAI1_0280 or ECIAI1_0970

172. Malate transport via diffusion (extracellular to periplasm)
   L-Malate [extracellular] <=> L-Malate [periplasm]
   Genes: ECIAI1_0280 or ECIAI1_0970 or ECIAI1_1376 or ECIAI1_2299

173. Mannose 6-phosphate transport via diffusion (extracellular to periplasm)
   D-Mannose 6-phosphate [extracellular] <=> D-Mannose 6-phosphate [periplasm]
   Genes: ECIAI1_0280 or ECIAI1_0970 or ECIAI1_1376 or ECIAI1_2299

174. 2-O-alpha-mannosyl-D-glycerate transport via diffusion (extracellular to periplasm)
   2(alpha-D-Mannosyl)-D-glycerate [extracellular] <=> 2(alpha-D-Mannosyl)-D-glycerate [periplasm]
   Genes: ECIAI1_0280 or ECIAI1_0970 or ECIAI1_1376 or ECIAI1_2299

175. D-mannose transport via diffusion (extracellular to periplasm)
   D-Mannose [extracellular] <=> D-Mannose [periplasm]
   Genes: ECIAI1_0280 or ECIAI1_0970 or ECIAI1_1376 or ECIAI1_2299

176. Melibiose transport via diffusion (extracellular to periplasm)
   Melibiose [extracellular] <=> Melibiose [periplasm]
   Genes: ECIAI1_0280 or ECIAI1_0970 or ECIAI1_1376 or ECIAI1_2299

177. Methanol transport via diffusion (extracellular to periplasm)
   Methanol [extracellular] <=> Methanol [periplasm]
   Genes: ECIAI1_1376 or ECIAI1_0970 or ECIAI1_2299 or ECIAI1_0280

178. D-methionine transport via diffusion (extracellular to periplasm)
   D-Methionine [extracellular] <=> D-Methionine [periplasm]
   Genes: ECIAI1_0280 or ECIAI1_0970 or ECIAI1_1376 or ECIAI1_2299

179. L-methionine S-oxide diffusion (extracellular)
   L-Methionine Sulfoxide [extracellular] <=> L-Methionine Sulfoxide [periplasm]
   Genes: ECIAI1_0280 or ECIAI1_0970 or ECIAI1_1376 or ECIAI1_2299

180. L-methionine R-oxide diffusion (extracellular)
   L-methionine-R-sulfoxide [extracellular] <=> L-methionine-R-sulfoxide [periplasm]
   Genes: ECIAI1_0280 or ECIAI1_0970 or ECIAI1_1376 or ECIAI1_2299

181. L-methionine transport via diffusion (extracellular to periplasm)
   L-Methionine [extracellular] <=> L-Methionine [periplasm]
   Genes: ECIAI1_0280 or ECIAI1_0970 or ECIAI1_1376 or ECIAI1_2299

182. Magnesium (Mg+2) transport via diffusion (extracellular to periplasm)
   magnesium [extracellular] <=> magnesium [periplasm]
   Genes: ECIAI1_0280 or ECIAI1_0970 or ECIAI1_1376 or ECIAI1_2299

183. Minocycline transport via diffusion (extracellular to periplasm)
   minocycline [extracellular] <=> minocycline [periplasm]
   Genes: ECIAI1_1376 or ECIAI1_2299 or ECIAI1_0970 or ECIAI1_0280

184. S-methyl-L-methionine transport via diffusion (extracellular to periplasm)
   S-Methyl-L-methionine [extracellular] <=> S-Methyl-L-methionine [periplasm]
   Genes: ECIAI1_0280 or ECIAI1_0970 or ECIAI1_1376 or ECIAI1_2299

185. Mannitol transport via diffusion (extracellular to periplasm)
   D-Mannitol [extracellular] <=> D-Mannitol [periplasm]
   Genes: ECIAI1_0280 or ECIAI1_0970 or ECIAI1_1376 or ECIAI1_2299

186. Manganese (Mn+2) transport via diffusion (extracellular to periplasm)
   Mn2+ [extracellular] <=> Mn2+ [periplasm]
   Genes: ECIAI1_0280 or ECIAI1_0970 or ECIAI1_1376 or ECIAI1_2299

187. Molybdate transport via diffusion (extracellular to periplasm)
   Molybdate [extracellular] <=> Molybdate [periplasm]
   Genes: ECIAI1_0280 or ECIAI1_0970 or ECIAI1_1376 or ECIAI1_2299

188. Methanesulfonate transport via diffusion (extracellular to periplasm)
   methanesulfonate [extracellular] <=> methanesulfonate [periplasm]
   Genes: ECIAI1_0280 or ECIAI1_0970 or ECIAI1_1376 or ECIAI1_2299

189. Nitrious oxide transport via diffusion (extracellular to periplasm)
   Nitrous oxide [extracellular] <=> Nitrous oxide [periplasm]
   Genes: ECIAI1_0280 or ECIAI1_0970 or ECIAI1_1376 or ECIAI1_2299

190. Nicotinic acid transport via diffusion (extracellular to periplasm)
   Nicotinate [extracellular] <=> Nicotinate [periplasm]
   Genes: ECIAI1_0280 or ECIAI1_0970 or ECIAI1_1376 or ECIAI1_2299

191. Sodium transport via diffusion (extracellular to periplasm)
   Sodium [extracellular] <=> Sodium [periplasm]
   Genes: ECIAI1_0280 or ECIAI1_0970 or ECIAI1_1376 or ECIAI1_2299

192. Ammonia transport via diffusion (extracellular to periplasm)
   Ammonium [extracellular] <=> Ammonium [periplasm]
   Genes: ECIAI1_0280 or ECIAI1_0970 or ECIAI1_1376 or ECIAI1_2299

193. Nickel transport via diffusion (extracellular to periplasm)
   nickel [extracellular] <=> nickel [periplasm]
   Genes: ECIAI1_0280 or ECIAI1_0970 or ECIAI1_1376 or ECIAI1_2299

194. NMN transport via diffusion (extracellular to periplasm)
   NMN [extracellular] <=> NMN [periplasm]
   Genes: ECIAI1_0280 or ECIAI1_0970 or ECIAI1_1376 or ECIAI1_2299

195. Nitrite transport via diffusion (extracellular to periplasm)
   Nitrite [extracellular] <=> Nitrite [periplasm]
   Genes: ECIAI1_0280 or ECIAI1_0970 or ECIAI1_1376 or ECIAI1_2299

196. Nitrate transport via diffusion (extracellular to periplasm)
   Nitrate [extracellular] <=> Nitrate [periplasm]
   Genes: ECIAI1_1376 or ECIAI1_0280 or ECIAI1_0970 or ECIAI1_2299

197. Nitric oxide transport via diffusion (extracellular to periplasm)
   Nitric oxide [extracellular] <=> Nitric oxide [periplasm]
   Genes: ECIAI1_0280 or ECIAI1_0970 or ECIAI1_1376 or ECIAI1_2299

198. Superoxide anion transport via diffusion (extracellular to periplasm)
   Superoxide anion [extracellular] <=> Superoxide anion [periplasm]
   Genes: ECIAI1_1376 or ECIAI1_2299 or ECIAI1_0280 or ECIAI1_0970

199. Oxygen transport via diffusion (extracellular to periplasm)
   O2 [extracellular] <=> O2 [periplasm]
   Genes: ECIAI1_0280 or ECIAI1_0970 or ECIAI1_1376 or ECIAI1_2299

200. Octanoate transport via diffusion (extracellular to periplasm)
   octanoate (n-C8:0) [extracellular] <=> octanoate (n-C8:0) [periplasm]
   Genes: ECIAI1_0280 or ECIAI1_0970 or ECIAI1_1376 or ECIAI1_2299

201. Ornithine transport via diffusion (extracellular to periplasm)
   Ornithine [extracellular] <=> Ornithine [periplasm]
   Genes: ECIAI1_0280 or ECIAI1_0970 or ECIAI1_1376 or ECIAI1_2299

202. Orotate transport via diffusion (extracellular to periplasm)
   Orotate [extracellular] <=> Orotate [periplasm]
   Genes: ECIAI1_2299 or ECIAI1_1376 or ECIAI1_0970 or ECIAI1_0280

203. Phenethylacetaldehyde transport via diffusion (extracellular to periplasm)
   Phenylacetaldehyde [extracellular] <=> Phenylacetaldehyde [periplasm]
   Genes: ECIAI1_0280 or ECIAI1_0970 or ECIAI1_1376 or ECIAI1_2299

204. Phenethylamine transport via diffusion (extracellular to periplasm)
   Phenethylamine [extracellular] <=> Phenethylamine [periplasm]
   Genes: ECIAI1_0280 or ECIAI1_0970 or ECIAI1_1376 or ECIAI1_2299

205. L-phenylalanine transport via diffusion (extracellular to periplasm)
   L-Phenylalanine [extracellular] <=> L-Phenylalanine [periplasm]
   Genes: ECIAI1_0280 or ECIAI1_0970 or ECIAI1_1376 or ECIAI1_2299

206. Phosphate transport via diffusion (extracellular to periplasm)
   Phosphate [extracellular] <=> Phosphate [periplasm]
   Genes: ECIAI1_0280 or ECIAI1_0970 or ECIAI1_1376 or ECIAI1_2299

207. Pantothenate transport via diffusion (extracellular to periplasm)
   (R)-Pantothenate [extracellular] <=> (R)-Pantothenate [periplasm]
   Genes: ECIAI1_0280 or ECIAI1_0970 or ECIAI1_1376 or ECIAI1_2299

208. Propanal transport via diffusion (extracellular to periplasm)
   Propanal [extracellular] <=> Propanal [periplasm]
   Genes: ECIAI1_0280 or ECIAI1_0970 or ECIAI1_1376 or ECIAI1_2299

209. Propionate transport via diffusion
   Propionate (n-C3:0) [extracellular] <=> Propionate (n-C3:0) [periplasm]
   Genes: ECIAI1_1376 or ECIAI1_0970 or ECIAI1_2299 or ECIAI1_0280

210. 3-phenylpropionate transport via diffusion (extracellular to periplasm)
   Phenylpropanoate [extracellular] <=> Phenylpropanoate [periplasm]
   Genes: ECIAI1_0280 or ECIAI1_0970 or ECIAI1_1376 or ECIAI1_2299

211. Phosphonate transport via diffusion (extracellular to periplasm)
   Phosphonate [extracellular] <=> Phosphonate [periplasm]
   Genes: ECIAI1_0280 or ECIAI1_0970 or ECIAI1_1376 or ECIAI1_2299

212. L-Prolinylglycine transport via diffusion (extracellular to periplasm)
   L-Prolinylglycine [extracellular] <=> L-Prolinylglycine [periplasm]
   Genes: ECIAI1_0280 or ECIAI1_0970 or ECIAI1_1376 or ECIAI1_2299

213. L-proline transport via diffusion (extracellular to periplasm)
   L-Proline [extracellular] <=> L-Proline [periplasm]
   Genes: ECIAI1_1376 or ECIAI1_2299 or ECIAI1_0280 or ECIAI1_0970

214. Psicoselysine transporter via diffusion (extracellular)
   psicoselysine [extracellular] <=> psicoselysine [periplasm]
   Genes: ECIAI1_2299 or ECIAI1_1376 or ECIAI1_0280 or ECIAI1_0970

215. Phospho-L-serine transport via diffusion (extracellular to periplasm)
   O-Phospho-L-serine [extracellular] <=> O-Phospho-L-serine [periplasm]
   Genes: ECIAI1_0280 or ECIAI1_0970 or ECIAI1_1376 or ECIAI1_2299

216. Putrescine transport via diffusion (extracellular to periplasm)
   Putrescine [extracellular] <=> Putrescine [periplasm]
   Genes: ECIAI1_0280 or ECIAI1_0970 or ECIAI1_1376 or ECIAI1_2299

217. Pyridoxamine transport via diffusion (extracellular)
   Pyridoxamine [extracellular] <=> Pyridoxamine [periplasm]
   Genes: ECIAI1_2299 or ECIAI1_0970 or ECIAI1_1376 or ECIAI1_0280

218. Pyridoxine transport via diffusion (extracellular)
   Pyridoxine [extracellular] <=> Pyridoxine [periplasm]
   Genes: ECIAI1_2299 or ECIAI1_0970 or ECIAI1_1376 or ECIAI1_0280

219. Pyridoxal transport via diffusion (extracellular)
   Pyridoxal [extracellular] <=> Pyridoxal [periplasm]
   Genes: ECIAI1_2299 or ECIAI1_0970 or ECIAI1_1376 or ECIAI1_0280

220. Pyruvate transport via diffusion (extracellular to periplasm)
   Pyruvate [extracellular] <=> Pyruvate [periplasm]
   Genes: ECIAI1_0280 or ECIAI1_0970 or ECIAI1_1376 or ECIAI1_2299

221. Quinate transport via diffusion (extracellular to periplasm)
   Quinate [extracellular] <=> Quinate [periplasm]
   Genes: ECIAI1_2299 or ECIAI1_1376 or ECIAI1_0280 or ECIAI1_0970

222. Ribose 5-phosphate transport via diffusion (extracellular to periplasm)
   alpha-D-Ribose 5-phosphate [extracellular] <=> alpha-D-Ribose 5-phosphate [periplasm]
   Genes: ECIAI1_0280 or ECIAI1_0970 or ECIAI1_1376 or ECIAI1_2299

223. Ribose transport via diffusion (extracellular to periplasm)
   D-Ribose [extracellular] <=> D-Ribose [periplasm]
   Genes: ECIAI1_0280 or ECIAI1_0970 or ECIAI1_1376 or ECIAI1_2299

224. L-rhamnose transport via diffusion (extracellular to periplasm)
   L-Rhamnose [extracellular] <=> L-Rhamnose [periplasm]
   Genes: ECIAI1_2299 or ECIAI1_0280 or ECIAI1_0970 or ECIAI1_1376

225. D-sorbitol transport via diffusion (extracellular to periplasm)
   D-Sorbitol [extracellular] <=> D-Sorbitol [periplasm]
   Genes: ECIAI1_0280 or ECIAI1_0970 or ECIAI1_1376 or ECIAI1_2299

226. Selenate transport via diffusion (extracellular to periplasm)
   Selenate [extracellular] <=> Selenate [periplasm]
   Genes: ECIAI1_1376 or ECIAI1_0970 or ECIAI1_2299 or ECIAI1_0280

227. L-serine transport via diffusion (extracellular to periplasm)
   L-Serine [extracellular] <=> L-Serine [periplasm]
   Genes: ECIAI1_0280 or ECIAI1_0970 or ECIAI1_1376 or ECIAI1_2299

228. Shikimate transport via diffusion (extracellular to periplasm)
   Shikimate [extracellular] <=> Shikimate [periplasm]
   Genes: ECIAI1_0280 or ECIAI1_0970 or ECIAI1_1376 or ECIAI1_2299

229. Selenite transport via diffusion (extracellular to periplasm)
   selenite [extracellular] <=> selenite [periplasm]
   Genes: ECIAI1_1376 or ECIAI1_0970 or ECIAI1_2299 or ECIAI1_0280

230. SO2 transport via diffusion (extracellular to periplasm)
   sulfur dioxide [extracellular] <=> sulfur dioxide [periplasm]
   Genes: ECIAI1_0280 or ECIAI1_0970 or ECIAI1_1376 or ECIAI1_2299

231. Sulfite transport via diffusion (extracellular to periplasm)
   Sulfite [extracellular] <=> Sulfite [periplasm]
   Genes: ECIAI1_0280 or ECIAI1_0970 or ECIAI1_1376 or ECIAI1_2299

232. Sulfate transport via diffusion (extracellular to periplasm)
   Sulfate [extracellular] <=> Sulfate [periplasm]
   Genes: ECIAI1_0280 or ECIAI1_0970 or ECIAI1_1376 or ECIAI1_2299

233. Spermidine transport via diffusion (extracellular to periplasm)
   Spermidine [extracellular] <=> Spermidine [periplasm]
   Genes: ECIAI1_0280 or ECIAI1_0970 or ECIAI1_1376 or ECIAI1_2299

234. Succinate transport via diffusion (extracellular to periplasm)
   Succinate [extracellular] <=> Succinate [periplasm]
   Genes: ECIAI1_0280 or ECIAI1_0970 or ECIAI1_1376 or ECIAI1_2299

235. Sucrose transport transport via diffusion (extracellular to periplasm)
   Sucrose [extracellular] <=> Sucrose [periplasm]
   Genes: ECIAI1_0280 or ECIAI1_0970 or ECIAI1_1376 or ECIAI1_2299

236. Sulfoaceate transport via diffusion (extracellular to periplasm)
   sulfoacetate [extracellular] <=> sulfoacetate [periplasm]
   Genes: ECIAI1_1376 or ECIAI1_2299 or ECIAI1_0280 or ECIAI1_0970

237. D-tartrate transport via diffusion (extracellular to periplasm)
   D-tartrate [extracellular] <=> D-tartrate [periplasm]
   Genes: ECIAI1_1376 or ECIAI1_2299 or ECIAI1_0280 or ECIAI1_0970

238. Tartrate transport via diffusion (extracellular to periplasm)
   L-tartrate [extracellular] <=> L-tartrate [periplasm]
   Genes: ECIAI1_0280 or ECIAI1_0970 or ECIAI1_1376 or ECIAI1_2299

239. Taurine transport via diffusion (extracellular to periplasm)
   Taurine [extracellular] <=> Taurine [periplasm]
   Genes: ECIAI1_0280 or ECIAI1_0970 or ECIAI1_1376 or ECIAI1_2299

240. Thiocyanate transport via diffusion (extracellular to periplasm)
   Thiocyanate [extracellular] <=> Thiocyanate [periplasm]
   Genes: ECIAI1_0280 or ECIAI1_0970 or ECIAI1_1376 or ECIAI1_2299

241. Thymidine transport via diffusion (extracellular to periplasm)
   Thymidine [extracellular] <=> Thymidine [periplasm]
   Genes: ECIAI1_0280 or ECIAI1_0970 or ECIAI1_1376 or ECIAI1_2299

242. Thiamine transport via diffusion (extracellular to periplasm)
   Thiamin [extracellular] <=> Thiamin [periplasm]
   Genes: ECIAI1_0280 or ECIAI1_0970 or ECIAI1_1376 or ECIAI1_2299

243. Phospho-L-threonine transport via diffusion (extracellular to periplasm)
   L-Threonine O-3-phosphate [extracellular] <=> L-Threonine O-3-phosphate [periplasm]
   Genes: ECIAI1_0280 or ECIAI1_0970 or ECIAI1_1376 or ECIAI1_2299

244. L-threonine transport via diffusion (extracellular to periplasm)
   L-Threonine [extracellular] <=> L-Threonine [periplasm]
   Genes: ECIAI1_0280 or ECIAI1_0970 or ECIAI1_1376 or ECIAI1_2299

245. Thymine transport via diffusion (extracellular to periplasm)
   Thymine [extracellular] <=> Thymine [periplasm]
   Genes: ECIAI1_0970 or ECIAI1_1376 or ECIAI1_2299 or ECIAI1_0280

246. Trimethylamine N-oxide transport via diffusion (extracellular to periplasm)
   Trimethylamine N-oxide [extracellular] <=> Trimethylamine N-oxide [periplasm]
   Genes: ECIAI1_0280 or ECIAI1_0970 or ECIAI1_1376 or ECIAI1_2299

247. Trimethylamine transport via diffusion (extracellular to periplasm)
   trimethylamine [extracellular] <=> trimethylamine [periplasm]
   Genes: ECIAI1_0280 or ECIAI1_0970 or ECIAI1_1376 or ECIAI1_2299

248. Trehalose transport via diffusion (extracellular to periplasm)
   Trehalose [extracellular] <=> Trehalose [periplasm]
   Genes: ECIAI1_0280 or ECIAI1_0970 or ECIAI1_1376 or ECIAI1_2299

249. L-tryptophan transport via diffusion (extracellular to periplasm)
   L-Tryptophan [extracellular] <=> L-Tryptophan [periplasm]
   Genes: ECIAI1_0280 or ECIAI1_0970 or ECIAI1_1376 or ECIAI1_2299

250. Thiosulfate transport via diffusion (extracellular to periplasm)
   Thiosulfate [extracellular] <=> Thiosulfate [periplasm]
   Genes: ECIAI1_0280 or ECIAI1_0970 or ECIAI1_1376 or ECIAI1_2299

251. Tetracycline transport via diffusion (extracellular to periplasm)
   tetracycline [extracellular] <=> tetracycline [periplasm]
   Genes: ECIAI1_1376 or ECIAI1_2299 or ECIAI1_0970 or ECIAI1_0280

252. Tungstate transport via diffusion (extracellular to periplasm)
   tungstate [extracellular] <=> tungstate [periplasm]
   Genes: ECIAI1_2299 or ECIAI1_1376 or ECIAI1_0280 or ECIAI1_0970

253. Tyramine transport via diffusion (extracellular to periplasm)
   Tyramine [extracellular] <=> Tyramine [periplasm]
   Genes: ECIAI1_0280 or ECIAI1_0970 or ECIAI1_1376 or ECIAI1_2299

254. Phopho-L-tyrosine transport via diffusion (extracellular to periplasm)
   Phosphotyrosine [extracellular] <=> Phosphotyrosine [periplasm]
   Genes: ECIAI1_2299 or ECIAI1_0280 or ECIAI1_0970 or ECIAI1_1376

255. L-tyrosine transport via diffusion (extracellular to periplasm)
   L-Tyrosine [extracellular] <=> L-Tyrosine [periplasm]
   Genes: ECIAI1_0280 or ECIAI1_0970 or ECIAI1_1376 or ECIAI1_2299

256. UDP-N-acetyl-D-glucosamine transport via diffusion (extracellular to periplasm)
   UDP-N-acetyl-D-glucosamine [extracellular] <=> UDP-N-acetyl-D-glucosamine [periplasm]
   Genes: ECIAI1_0280 or ECIAI1_0970 or ECIAI1_1376 or ECIAI1_2299

257. UDP-N-acetyl-D-galactosamine transport via diffusion (extracellular to periplasm)
   UDP-N-acetyl-D-galactosamine [extracellular] <=> UDP-N-acetyl-D-galactosamine [periplasm]
   Genes: ECIAI1_0280 or ECIAI1_0970 or ECIAI1_1376 or ECIAI1_2299

258. UDPgalactose transport via diffusion (extracellular to periplasm)
   UDPgalactose [extracellular] <=> UDPgalactose [periplasm]
   Genes: ECIAI1_0280 or ECIAI1_0970 or ECIAI1_1376 or ECIAI1_2299

259. UDP-D-glucuronate transport via diffusion (extracellular to periplasm)
   UDP-D-glucuronate [extracellular] <=> UDP-D-glucuronate [periplasm]
   Genes: ECIAI1_0280 or ECIAI1_0970 or ECIAI1_1376 or ECIAI1_2299

260. UDPglucose transport via diffusion (extracellular to periplasm)
   UDPglucose [extracellular] <=> UDPglucose [periplasm]
   Genes: ECIAI1_0280 or ECIAI1_0970 or ECIAI1_1376 or ECIAI1_2299

261. UMP transport via diffusion (extracellular to periplasm)
   UMP [extracellular] <=> UMP [periplasm]
   Genes: ECIAI1_0970 or ECIAI1_1376 or ECIAI1_2299 or ECIAI1_0280

262. Uracil transport via diffusion (extracellular to periplasm)
   Uracil [extracellular] <=> Uracil [periplasm]
   Genes: ECIAI1_0280 or ECIAI1_0970 or ECIAI1_1376 or ECIAI1_2299

263. Urea transport via diffusion (extracellular to periplasm)
   Urea [extracellular] <=> Urea [periplasm]
   Genes: ECIAI1_0280 or ECIAI1_0970 or ECIAI1_1376 or ECIAI1_2299

264. L-valine transport via diffusion (extracellular to periplasm)
   L-Valine [extracellular] <=> L-Valine [periplasm]
   Genes: ECIAI1_0280 or ECIAI1_0970 or ECIAI1_1376 or ECIAI1_2299

265. Xanthine transport via diffusion (extracellular to periplasm)
   Xanthine [extracellular] <=> Xanthine [periplasm]
   Genes: ECIAI1_0280 or ECIAI1_0970 or ECIAI1_1376 or ECIAI1_2299

266. XMP transport via diffusion (extracellular to periplasm)
   Xanthosine 5'-phosphate [extracellular] <=> Xanthosine 5'-phosphate [periplasm]
   Genes: ECIAI1_0280 or ECIAI1_0970 or ECIAI1_1376 or ECIAI1_2299

267. Xanthosine transport via diffusion (extracellular to periplasm)
   Xanthosine [extracellular] <=> Xanthosine [periplasm]
   Genes: ECIAI1_0280 or ECIAI1_0970 or ECIAI1_1376 or ECIAI1_2299

268. L-xylulose transport via diffusion (extracellular to periplasm)
   L-Xylulose [extracellular] <=> L-Xylulose [periplasm]
   Genes: ECIAI1_0280 or ECIAI1_0970 or ECIAI1_1376 or ECIAI1_2299

269. D-xylose transport via diffusion (extracellular to periplasm)
   D-Xylose [extracellular] <=> D-Xylose [periplasm]
   Genes: ECIAI1_0280 or ECIAI1_0970 or ECIAI1_1376 or ECIAI1_2299

270. Zinc (Zn+2) transport via diffusion (extracellular to periplasm)
   Zinc [extracellular] <=> Zinc [periplasm]
   Genes: ECIAI1_0280 or ECIAI1_0970 or ECIAI1_1376 or ECIAI1_2299

271. D-arabinose transport via diffusion (extracellular to periplasm)
   D-Arabinose [extracellular] <=> D-Arabinose [periplasm]
   Genes: ECIAI1_0280 or ECIAI1_0970 or ECIAI1_1376 or ECIAI1_2299